One subsystem of AGORA 1.03 Bacteroides stercoris ATCC 43183, a genome-scale metabolic model of Bacteroides stercoris ATCC 43183: 12 reactions and 11 genes.

1. adenylsuccinate lyase, EC 4.3.2.2
   N6-(1,2-Dicarboxyethyl)-AMP ⇌ AMP + Fumarate  (cytosol)
   Genes: 449673.7.peg.3382

2. adenylosuccinate lyase, EC 4.3.2.2
   (S)-2-[5-Amino-1-(5-phospho-D-ribosyl)imidazole-4-carboxamido]succinate ⇌ 5-Amino-1-(5-Phospho-D-ribosyl)imidazole-4-carboxamide + Fumarate  (cytosol)
   Genes: 449673.7.peg.3382

3. Phosphoribosylaminoimidazolecarboxamide Formyltransferase, EC 2.1.2.3
   10-Formyltetrahydrofolate + 5-Amino-1-(5-Phospho-D-ribosyl)imidazole-4-carboxamide ⇌ 5-Formamido-1-(5-phospho-D-ribosyl)imidazole-4-carboxamide + 5,6,7,8-Tetrahydrofolate  (cytosol)
   Genes: 449673.7.peg.331

4. IMP Cyclohydrolase, EC 2.1.2.3, 3.5.4.10
   H2O + IMP ⇌ 5-Formamido-1-(5-phospho-D-ribosyl)imidazole-4-carboxamide  (cytosol)
   Genes: 449673.7.peg.331

5. Glutamine Phosphoribosyldiphosphate Amidotransferase, EC 2.4.2.14
   L-glutamine + H2O + 5-Phospho-alpha-D-ribose 1-diphosphate → L-glutamate(1-) + Diphosphate + 5-Phospho-beta-D-ribosylamine  (cytosol)
   Genes: 449673.7.peg.221 or 449673.7.peg.2514

6. phosphoribosylglycinamide synthetase
   ATP + Glycine + 5-Phospho-beta-D-ribosylamine → ADP + N1-(5-Phospho-D-ribosyl)glycinamide + H+ + phosphate  (cytosol)
   Genes: 449673.7.peg.2013

7. phosphoribosylglycinamide formyltransferase, irreversible
   10-Formyltetrahydrofolate + N1-(5-Phospho-D-ribosyl)glycinamide → N2-Formyl-N1-(5-phospho-D-ribosyl)glycinamide + H+ + 5,6,7,8-Tetrahydrofolate  (cytosol)
   Genes: 449673.7.peg.2169 or 449673.7.peg.2476

8. Phosphoribosylformylglycinamidine Synthase, EC 6.3.5.3
   ATP + N2-Formyl-N1-(5-phospho-D-ribosyl)glycinamide + L-glutamine + H2O → ADP + 2-(Formamido)-N1-(5-phospho-D-ribosyl)acetamidine + L-glutamate(1-) + H+ + phosphate  (cytosol)
   Genes: 449673.7.peg.3035

9. phosphoribosylaminoimidazole synthase, EC 6.3.3.1
   ATP + 2-(Formamido)-N1-(5-phospho-D-ribosyl)acetamidine → ADP + 5-amino-1-(5-phospho-D-ribosyl)imidazole + 2 H+ + phosphate  (cytosol)
   Genes: 449673.7.peg.3190

10. Phosphoribosylaminoimidazole carboxylase
   5-amino-1-(5-phospho-D-ribosyl)imidazole + ATP + Bicarbonate → 5-amino-1-(5-phospho-D-ribosyl)imidazole-4-carboxylate + ADP + H+ + phosphate  (cytosol)
   Genes: 449673.7.peg.1841

11. phosphoribosylaminoimidazolesuccinocarboxamide synthase, EC 6.3.2.6
   5-amino-1-(5-phospho-D-ribosyl)imidazole-4-carboxylate + L-aspartate(1-) + ATP → (S)-2-[5-Amino-1-(5-phospho-D-ribosyl)imidazole-4-carboxamido]succinate + ADP + H+ + phosphate  (cytosol)
   Genes: 449673.7.peg.3184

12. GAR transformylase-T, EC 2.1.2, 2.1.2.-
   ATP + Formate + N1-(5-Phospho-D-ribosyl)glycinamide → ADP + N2-Formyl-N1-(5-phospho-D-ribosyl)glycinamide + H+ + phosphate  (cytosol)
   Genes: 449673.7.peg.2476

Subsystem: Purine synthesis